Listeria_monocytogenes_SLCC_2540 (opencobra/cobratoolbox): Starch and sucrose metabolism
Organism: Listeria monocytogenes
17 reactions and 17 genes.

- cellobiose + H2O => 2 D-glucose in the cytosol. 1,4-beta-D-Glucan glucohydrolase (EC 3.2.1.21, 3.2.1.74), encoded by 879089.6.peg.578 or 879089.6.peg.284 or 879089.6.peg.387 or 879089.6.peg.270 or 879089.6.peg.1809 or 879089.6.peg.315 or 879089.6.peg.2836 or 879089.6.peg.2816.
- H2O + alpha-Methyl-D-glucoside <=> D-glucose + methanol in the cytosol. beta-glucosidase (methyl-alpha-D-glucoside), encoded by 879089.6.peg.578 or 879089.6.peg.284 or 879089.6.peg.387 or 879089.6.peg.270 or 879089.6.peg.1809 or 879089.6.peg.315 or 879089.6.peg.2836 or 879089.6.peg.2816.
- H2O + beta-Methylglucoside <=> D-glucose + methanol in the cytosol. beta-glucosidase, encoded by 879089.6.peg.578 or 879089.6.peg.284 or 879089.6.peg.387 or 879089.6.peg.270 or 879089.6.peg.1809 or 879089.6.peg.315 or 879089.6.peg.2836 or 879089.6.peg.2816.
- Maltose + phosphate <=> beta D-Glucose 1-phosphate + D-glucose in the cytosol. Maltose phosphorylase, encoded by 879089.6.peg.2886 and (879089.6.peg.2886 or 879089.6.peg.2216).
- phosphate + Trehalose <=> beta D-Glucose 1-phosphate + D-glucose in the cytosol. alpha,alpha-Trehalose:orthophosphate beta-D-glucosyltransferase, encoded by 879089.6.peg.2886 and (879089.6.peg.2886 or 879089.6.peg.2216).
- cellobiose + H2O <=> 2 beta D-glucose in the cytosol. 1,4-beta-D-Glucan glucohydrolase, reversible, encoded by 879089.6.peg.578 or 879089.6.peg.284 or 879089.6.peg.387 or 879089.6.peg.270 or 879089.6.peg.1809 or 879089.6.peg.315 or 879089.6.peg.2836 or 879089.6.peg.2816.
- Dextrin + 5 H2O => 6 D-glucose in the cytosol. Maltodextrin glucosidase (dextrin), encoded by 879089.6.peg.189.
- H2O + Sucrose 6-phosphate => D-Fructose + D-Glucose 6-phosphate in the cytosol. beta-fructofuranosidase (EC 3.2.1.26), no gene assigned.
- H2O + Isomaltose, Brachiose => 2 D-glucose in the cytosol. Isomaltose 6-alpha-D-glucanohydrolase, encoded by 879089.6.peg.189.
- H2O + maltoheptaose => D-glucose + Maltohexaose in the cytosol. Maltodextrin glucosidase (maltoheptaose) (EC 3.2.1.20), encoded by 879089.6.peg.189.
- H2O + Maltohexaose => D-glucose + maltopentaose in the cytosol. Maltodextrin glucosidase (maltohexaose) (EC 3.2.1.20), encoded by 879089.6.peg.189.
- H2O + maltopentaose => D-glucose + Maltotetraose in the cytosol. Maltodextrin glucosidase (maltopentaose) (EC 3.2.1.20, 3.2.1.74), encoded by 879089.6.peg.189.
- H2O + Maltotetraose => D-glucose + maltotriose in the cytosol. Maltodextrin glucosidase (maltotetraose), encoded by 879089.6.peg.189.
- H2O + maltotriose => D-glucose + Maltose in the cytosol. Maltodextrin Glucosidase (Maltotriose) (EC 3.2.1.20), encoded by 879089.6.peg.189.
- H2O + Maltose => 2 D-glucose in the cytosol. Alpha-Glucosidase (EC 3.2.1.20), encoded by 879089.6.peg.189 or (879089.6.peg.187 or 879089.6.peg.188).
- Acetyl-CoA + Maltose <=> Acetyl-maltose + CoA in the cytosol. maltose O-acetyltransferase (EC 2.3.1.79), encoded by 879089.6.peg.676 or 879089.6.peg.450.
- H2O + alpha,alpha-Trehalose 6-phosphate => D-Glucose 6-phosphate + D-glucose in the cytosol. trehalose-6-phosphate hydrolase (EC 3.2.1.122, 3.2.1.93), encoded by 879089.6.peg.860 or 879089.6.peg.1305.

Genes: 879089.6.peg.578, 879089.6.peg.284, 879089.6.peg.387, 879089.6.peg.270, 879089.6.peg.1809, 879089.6.peg.315, 879089.6.peg.2836, 879089.6.peg.2816, 879089.6.peg.189, 879089.6.peg.187, 879089.6.peg.188, 879089.6.peg.676, 879089.6.peg.450, 879089.6.peg.2886, 879089.6.peg.2216, 879089.6.peg.860, 879089.6.peg.1305